Drug metabolism in Escherichia coli KTE78
Subsystem of AGORA2 Escherichia coli KTE78, a genome-scale metabolic model of Escherichia coli KTE78, version 2.01. It holds 185 reactions and 4 genes.

1. 1-hydroxy S-ibuprofen beta-glucuronidase
   1-hydroxy S-ibuprofen-glucuronide + H2O → 1-hydroxy S-ibuprofen + D-glucuronate + H+  (cytosol)
   Genes: 1182685.3.2106_56.peg

2. 1-OH-midazolam-glucuronide beta-glucuronidase
   1-OH-midazolam-glucuronide + H2O → 1-OH-midazolam + D-glucuronate  (cytosol)
   Genes: 1182685.3.2106_56.peg

3. 2-hydroxy-atorvastatin-acyl-glucuronide beta-glucuronidase
   2-hydroxy-atorvastatin-acyl-glucuronide + H2O → 2-hydroxy-atorvastatin-acid / ortho-hydroxy-atorvastatin acid + D-glucuronate + H+  (cytosol)
   Genes: 1182685.3.2106_56.peg

4. 2-hydroxy-atorvastatin-lactone-glucuronide beta-glucuronidase
   2-hydroxy-atorvastatin-lactone-glucuronide + H2O → 2-hydroxy-atorvastatin-lactone / ortho-hydroxy-atorvastatin lactone + D-glucuronate  (cytosol)
   Genes: 1182685.3.2106_56.peg

5. 2-hydroxy-S-ibuprofen beta-glucuronidase
   2-hydroxy S-ibuprofen-glucuronide + H2O → 2-hydroxy-S-ibuprofen + D-glucuronate + H+  (cytosol)
   Genes: 1182685.3.2106_56.peg

6. 2-Hydroxy Carbamazepine Glucuronide beta-glucuronidase
   2-Hydroxy Carbamazepine Glucuronide + H2O → 2-Hydroxycarbamazepine + D-glucuronate  (cytosol)
   Genes: 1182685.3.2106_56.peg

7. 2-Hydroxymetronidazole Glucuronide beta-glucuronidase
   2-Hydroxymetronidazole Glucuronide + H2O → 2-Hydroxymetronidazole + D-glucuronate  (cytosol)
   Genes: 1182685.3.2106_56.peg

8. 3-hydroxy S-ibuprofen beta-glucuronidase
   3-hydroxy S-ibuprofen-glucuronide + H2O → 3-hydroxy S-ibuprofen + D-glucuronate + H+  (cytosol)
   Genes: 1182685.3.2106_56.peg

9. 3-Hydroxy Carbamazepine Glucuronide beta-glucuronidase
   3-Hydroxy Carbamazepine Glucuronide + H2O → 3-Hydroxycarbamazepine + D-glucuronate  (cytosol)
   Genes: 1182685.3.2106_56.peg

10. 3-Hydroxydesloratadine Glucuronide beta-glucuronidase
   3-Hydroxydesloratadine Glucuronide + H2O → 3-Hydroxydesloratadine + D-glucuronate  (cytosol)
   Genes: 1182685.3.2106_56.peg

11. 3-Hydroxy N-Desethylamiodarone Glucuronide (3-Hydroxy_MDEA_Glc) (M15) beta-glucuronidase
   3-Hydroxy N-Desethylamiodarone Glucuronide (3-Hydroxy_MDEA_Glc) (M15) + H2O → 3-Hydroxy N-Desethylamiodarone (3-Hydroxy_MDEA) (M8) + D-glucuronate  (cytosol)
   Genes: 1182685.3.2106_56.peg

12. 3-Hydroxymorphinan O-Glucuronide beta-glucuronidase
   3-Hydroxymorphinan O-Glucuronide + H2O → 3-Hydroxymorphinan + D-glucuronate  (cytosol)
   Genes: 1182685.3.2106_56.peg

13. 4-Dehydroxytempol 1-O-Glucuronide beta-glucuronidase
   4-Dehydroxytempol 1-O-Glucuronide + H2O → 4-Dehydroxytempol + D-glucuronate + H+  (cytosol)
   Genes: 1182685.3.2106_56.peg

14. 4-OH-midazolam-glucuronide beta-glucuronidase
   4-OH-midazolam-glucuronide + H2O → 4-OH-midazolam + D-glucuronate  (cytosol)
   Genes: 1182685.3.2106_56.peg

15. 4-Hydroxydiclofenac Glucuronide beta-glucuronidase
   4-Hydroxydiclofenac Glucuronide + H2O → 4-Hydroxydiclofenac + D-glucuronate + H+  (cytosol)
   Genes: 1182685.3.2106_56.peg

16. 4-Hydroxybenzyl Ketoprofen Glucuronide beta-glucuronidase
   4-Hydroxybenzyl Ketoprofen Glucuronide + H2O → 4-Hydroxybenzyl Ketoprofen + D-glucuronate + H+  (cytosol)
   Genes: 1182685.3.2106_56.peg

17. 4-Hydroxy Levamisole Glucuronide beta-glucuronidase
   4-Hydroxy Levamisole Glucuronide + H2O → 4-Hydroxy Levamisole (M1) + D-glucuronate  (cytosol)
   Genes: 1182685.3.2106_56.peg

18. 4-Hydroxymethamphetamine Glucuronide beta-glucuronidase
   4-Hydroxymethamphetamine Glucuronide + H2O → 4-Hydroxymethamphetamine + D-glucuronate + H+  (cytosol)
   Genes: 1182685.3.2106_56.peg

19. 4-Hydroxypropranolol Glucuronide beta-glucuronidase
   4-Hydroxypropranolol Glucuronide + H2O → 4-Hydroxypropanolol + D-glucuronate  (cytosol)
   Genes: 1182685.3.2106_56.peg

20. 4-Hydroxy Triazolam Glucuronide beta-glucuronidase
   4-Hydroxy Triazolam Glucuronide + H2O → 4-Hydroxytriazolam + D-glucuronate  (cytosol)
   Genes: 1182685.3.2106_56.peg

21. 4-Hydroxyvoriconazole Glucuronide beta-glucuronidase
   4-Hydroxyvoriconazole Glucuronide + H2O → 4-Hydroxyvoriconazole + D-glucuronate + H+  (cytosol)
   Genes: 1182685.3.2106_56.peg

22. Dihydrouracil Dehydrogenase (NADP) (5,6-dihydro-fluorouracil)
   5,6-Dihydro-5-fluorouracil + NADP+ ⇌ 5-Fluorouracil + H+ + NADPH  (cytosol)
   Genes: 1182685.3.2665_36.peg

23. 5-hydroxy-fluvastatin-glucuronide beta-glucuronidase
   5-hydroxy-fluvastatin-glucuronide + H2O → 5-hydroxy-fluvastatin + D-glucuronate  (cytosol)
   Genes: 1182685.3.2106_56.peg

24. 5-Hydroxy-Sulfapyridine-O-Glucuronide beta-glucuronidase
   5-Hydroxy-Sulfapyridine-O-Glucuronide + H2O → 5-Hydroxy-Sulfapyridine + D-glucuronate + H+  (cytosol)
   Genes: 1182685.3.2106_56.peg

25. 6-beta-OH-gliclazide-glucuronide beta-glucuronidase
   6-beta-OH-gliclazide-glucuronide + H2O → 6-beta-OH-gliclazide + D-glucuronate  (cytosol)
   Genes: 1182685.3.2106_56.peg

26. 6-hydroxy-fluvastatin-glucuronide beta-glucuronidase
   6-hydroxy-fluvastatin-glucuronide + H2O → 6-hydroxy-fluvastatin + D-glucuronate  (cytosol)
   Genes: 1182685.3.2106_56.peg

27. 7-beta-OH-gliclazide beta-glucuronidase
   7-beta-OH-gliclazide-glucuronide + H2O → 7-beta-OH-gliclazide + D-glucuronate  (cytosol)
   Genes: 1182685.3.2106_56.peg

28. 7-hydroxy-Efavirenz Glucuronide beta-glucuronidase
   7-hydroxy-Efavirenz Glucuronide + H2O → 7-hydroxy-Efavirenz + D-glucuronate + H+  (cytosol)
   Genes: 1182685.3.2106_56.peg

29. 8 14-Dihydroxyefavirenz Glucuronide beta-glucuronidase
   8,14-Dihydroxyefavirenz Glucuronide + H2O → 8,14-Dihydroxyefavirenz + D-glucuronate + H+  (cytosol)
   Genes: 1182685.3.2106_56.peg

30. 8-hydroxy-Efavirenz Glucuronide beta-glucuronidase
   8-hydroxy-Efavirenz Glucuronide + H2O → 8-hydroxy-Efavirenz + D-glucuronate + H+  (cytosol)
   Genes: 1182685.3.2106_56.peg

31. 5-aminosalicylic acid acetylation
   5-Aminosalicylic Acid (Mesalamine) + Acetyl-CoA → N-Acetyl-5-Aminosalicylic Acid + CoA  (cytosol)
   Genes: 1182685.3.1969_48.peg

32. Acetaminophen glucuronide beta-glucuronidase
   Acetaminophen glucuronide + H2O → acetaminophen/ paracetamol + D-glucuronate  (cytosol)
   Genes: 1182685.3.2106_56.peg

33. Acetaminophen Glucuronide beta-glucuronidase
   Acetaminophen Glucuronide + H2O → acetaminophen/ paracetamol + D-glucuronate  (cytosol)
   Genes: 1182685.3.2106_56.peg

34. Acetyl 4-Aminobenzoylglycine Glucuronide beta-glucuronidase
   Acetyl 4-Aminobenzoylglycine Glucuronide + H2O → Acetyl 4-Aminobenzoylglycine + D-glucuronate  (cytosol)
   Genes: 1182685.3.2106_56.peg

35. Glycerone Phosphate Phosphohydrolase (Fostamatinib), periplasmatic
   O2 [periplasm] + R788 (Fostamatinib) [periplasm] → CO2 [periplasm] + H+ [cytosol] + phosphate [cytosol] + R406 [periplasm]

36. 4-Hydroxyalprazolam Glucuronide beta-glucuronidase
   4-Hydroxyalprazolam Glucuronide + H2O → 4-Hydroxyalprazolam + D-glucuronate  (cytosol)
   Genes: 1182685.3.2106_56.peg

37. Alpha-Hydroxyalprazolam Glucuronide beta-glucuronidase
   Alpha-Hydroxyalprazolam Glucuronide + H2O → Alpha-Hydroxyalprazolam + D-glucuronate  (cytosol)
   Genes: 1182685.3.2106_56.peg

38. Desmethylalfentanil Glucuronide (AM14 Glucuronide) beta-glucuronidase
   Desmethylalfentanil Glucuronide (AM14 Glucuronide) + H2O → Desmethylalfentanil (AM14) + D-glucuronate + H+  (cytosol)
   Genes: 1182685.3.2106_56.peg

39. AM1c-glucuronide (cyclosporine) beta-glucuronidase
   AM1c-glucuronide (cyclosporine) + H2O → AM1c (cyclosporine) + D-glucuronate  (cytosol)
   Genes: 1182685.3.2106_56.peg

40. N-(4-Hydroxyphenyl)Propanamide Glucuronide (AM5 Glucuronide) beta-glucuronidase
   N-(4-Hydroxyphenyl)Propanamide Glucuronide (AM5 Glucuronide) + H2O → N-(4-Hydroxyphenyl)Propanamide (AM5) + D-glucuronate + H+  (cytosol)
   Genes: 1182685.3.2106_56.peg

41. Desmethylnoralfentanil Glucuronide (AM6 Glucuronide) beta-glucuronidase
   Desmethylnoralfentanil Glucuronide (AM6 Glucuronide) + H2O → Desmethylnoralfentanil (AM6) + D-glucuronate + H+  (cytosol)
   Genes: 1182685.3.2106_56.peg

42. Carboxylamiodarone Glucuronide (M19) beta-glucuronidase
   Carboxylamiodarone Glucuronide (M19) + H2O → Carboxylamiodarone (M12) + D-glucuronate + H+  (cytosol)
   Genes: 1182685.3.2106_56.peg

43. Amiodarone Glucuronide (M16) beta-glucuronidase
   Amiodarone Glucuronide (M16) + H2O → Amiodarone + D-glucuronate + H+  (cytosol)
   Genes: 1182685.3.2106_56.peg

44. Amantadine M6 Glucuronide beta-glucuronidase
   Amantadine M6 Glucuronide + H2O → Oxidation Product Of M3 M6 + D-glucuronate  (cytosol)
   Genes: 1182685.3.2106_56.peg

45. 4-Aminobenzoylglycine Glucuronide beta-glucuronidase
   4-Aminobenzoylglycine Glucuronide + H2O → 4-Aminobenzoylglycine + D-glucuronate  (cytosol)
   Genes: 1182685.3.2106_56.peg

46. atorvastatin-acyl-glucuronide / G2 beta-glucuronidase
   atorvastatin-acyl-glucuronide / G2 → atorvastatin-lactone + D-glucuronate  (cytosol)
   Genes: 1182685.3.2106_56.peg

47. atorvastatin-ether-glucuronide -G1 beta-glucuronidase
   atorvastatin-ether-glucuronide -G1 + 2 H2O → atorvastatin-acid + 2 D-glucuronate  (cytosol)
   Genes: 1182685.3.2106_56.peg

48. atorvastatin-lactone-ether-glucuronide / G3 beta-glucuronidase
   atorvastatin-lactone-ether-glucuronide / G3 + H2O → atorvastatin-lactone + D-glucuronate  (cytosol)
   Genes: 1182685.3.2106_56.peg

49. Bis-(P-Hydroxy-Phenyl)-Pyridyl-2-Methane Glucuronide beta-glucuronidase
   Bis-(P-Hydroxy-Phenyl)-Pyridyl-2-Methane Glucuronide + H2O → (Bis-(P-Hydroxyphenyl)-Pyridyl-2-Methane + D-glucuronate + H+  (cytosol)
   Genes: 1182685.3.2106_56.peg

50. BILR M10 beta-glucuronidase
   BILR M10 + H2O → BILR 355 + D-glucuronate + H+  (cytosol)
   Genes: 1182685.3.2106_56.peg

51. BILR M12 beta-glucuronidase
   BILR M12 + H2O → BILR M7 + D-glucuronate + H+  (cytosol)
   Genes: 1182685.3.2106_56.peg

52. BILR M15 beta-glucuronidase
   BILR M15 + H2O → BILR M14 + D-glucuronate + H+  (cytosol)
   Genes: 1182685.3.2106_56.peg

53. BILR M16 beta-glucuronidase
   BILR M16 + H2O → BILR 355 + D-glucuronate + H+  (cytosol)
   Genes: 1182685.3.2106_56.peg

54. Bosentan Glucuronide beta-glucuronidase
   Bosentan Glucuronide + H2O → Bosentan + D-glucuronate + H+  (cytosol)
   Genes: 1182685.3.2106_56.peg

55. Benzoic Acid Glucuronide beta-glucuronidase
   Benzoic Acid Glucuronide + H2O → benzoate + D-glucuronate + H+  (cytosol)
   Genes: 1182685.3.2106_56.peg

56. Chloramphenicol Microbiota nitroreduction, periplasmatic
   Chloramphenicol [periplasm] + H+ [cytosol] + NADPH [cytosol] ⇌ H2O [cytosol] + NADP+ [cytosol] + Nitrosochloramphenicol [periplasm]

57. S-carboxy ibuprofen beta-glucuronidase
   S-carboxy ibuprofen glucuronide + H2O → S-carboxy ibuprofen + D-glucuronate + H+  (cytosol)
   Genes: 1182685.3.2106_56.peg

58. Carbamazepine Glucuronide beta-glucuronidase
   Carbamazepine Glucuronide + H2O → Carbamazepine + D-glucuronate  (cytosol)
   Genes: 1182685.3.2106_56.peg

59. Cytochrome Cbb3 oxidase (Ubiquinol), periplasmatic
   4 H+ [cytosol] + 0.5 O2 [cytosol] + Ubiquinol-8 [cytosol] → H2O [cytosol] + 4 H+ [periplasm] + Ubiquinone-8 [cytosol]

60. CD6168 Glucuronide beta-glucuronidase
   CD6168 Glucuronide + H2O → CD6168 + D-glucuronate + 2 H+  (cytosol)
   Genes: 1182685.3.2106_56.peg

61. Chloramphenicol 3-Glucuronide beta-glucuronidase
   Chloramphenicol 3-Glucuronide + H2O → Chloramphenicol + D-glucuronate  (cytosol)
   Genes: 1182685.3.2106_56.peg

62. Carboxycelecoxib Glucuronide beta-glucuronidase
   Carboxycelecoxib Glucuronide + H2O → Carboxycelecoxib + D-glucuronate + H+  (cytosol)
   Genes: 1182685.3.2106_56.peg

63. Celecoxib Glucuronide beta-glucuronidase
   Celecoxib Glucuronide + H2O → Celecoxib + D-glucuronate  (cytosol)
   Genes: 1182685.3.2106_56.peg

64. Clopidogrel Acyl-Beta-D-Glucuronide beta-glucuronidase
   Clopidogrel Acyl-Beta-D-Glucuronide + H2O → Clopidogrel Carboxylic Acid + D-glucuronate  (cytosol)
   Genes: 1182685.3.2106_56.peg

65. cerivastatin-M1-glucuronide beta-glucuronidase
   cerivastatin-M1-glucuronide + H2O → cerivastatin-M1 + D-glucuronate  (cytosol)
   Genes: 1182685.3.2106_56.peg

66. cerivastatin-M23-glucuronide beta-glucuronidase
   cerivastatin-M23-glucuronide + H2O → cerivastatin-M23 + D-glucuronate  (cytosol)
   Genes: 1182685.3.2106_56.peg

67. Clonazepam Microbiota nitroreduction, periplasmatic
   Clonazepam [periplasm] + 3 H+ [cytosol] + 3 NADPH [cytosol] ⇌ 7-Aminoclonazepam [periplasm] + 2 H2O [cytosol] + 3 NADP+ [cytosol]

68. Deaminated Amiodarone Glucuronide (M14) beta-glucuronidase
   Deaminated Amiodarone Glucuronide (M14) + H2O → Deaminated Amiodarone (M5) + D-glucuronate  (cytosol)
   Genes: 1182685.3.2106_56.peg

69. Diclofenac Acyl Glucuronide beta-glucuronidase
   Diclofenac Acyl Glucuronide + H2O → Diclofenac + D-glucuronate + H+  (cytosol)
   Genes: 1182685.3.2106_56.peg

70. Di-N-Desethylamiodarone Glucuronide Conjugate (DDEA_Glc) beta-glucuronidase
   Di-N-Desethylamiodarone Glucuronide Conjugate (DDEA_Glc) + H2O → Di-N-Desethylamiodarone (DDEA) + D-glucuronate  (cytosol)
   Genes: 1182685.3.2106_56.peg

71. Desmethylastemozole Glucuronide beta-glucuronidase
   Desmethylastemozole Glucuronide + H2O → Desmethylastemizole + D-glucuronate  (cytosol)
   Genes: 1182685.3.2106_56.peg

72. Digoxin 16-Glucuronide beta-glucuronidase
   Digoxin 16-Glucuronide + H2O → Digoxin + D-glucuronate + H+  (cytosol)
   Genes: 1182685.3.2106_56.peg

73. Deleobuvir Glucuronide beta-glucuronidase
   Deleobuvir Glucuronide + H2O → Deleobuvir + D-glucuronate + 2 H+  (cytosol)
   Genes: 1182685.3.2106_56.peg

74. Donepezil Metabolite M11 beta-glucuronidase
   Donepezil Metabolite M11 + H2O → 6-O-Desmethyldonepezil + D-glucuronate  (cytosol)
   Genes: 1182685.3.2106_56.peg

75. Donepezil Metabolite M12 beta-glucuronidase
   Donepezil Metabolite M12 + H2O → 5-O-Desmethyl Donepezil + D-glucuronate  (cytosol)
   Genes: 1182685.3.2106_56.peg

76. Donepezil Metabolite M13 beta-glucuronidase
   Donepezil Metabolite M13 + H2O → Donepezil Metabolite M9 + D-glucuronate  (cytosol)
   Genes: 1182685.3.2106_56.peg

77. Donepezil Metabolite M14 beta-glucuronidase
   Donepezil Metabolite M14 + H2O → Donepezil Metabolite M9 + D-glucuronate  (cytosol)
   Genes: 1182685.3.2106_56.peg

78. Etravarine Dihydroxylated Glucuronide beta-glucuronidase
   Etravarine Dihydroxylated Glucuronide + H2O → Etravarine Dihydroxylated (M4, M5, M6) + D-glucuronate + H+  (cytosol)
   Genes: 1182685.3.2106_56.peg

79. Dihydroxyvoriconazole Glucuronide beta-glucuronidase
   Dihydroxyvoriconazole Glucuronide + H2O → Dihydroxyvoriconazole + D-glucuronate + H+  (cytosol)
   Genes: 1182685.3.2106_56.peg

80. Dextrorphan O-Glucuronide beta-glucuronidase
   Dextrorphan O-Glucuronide + H2O → Dextrorphan + D-glucuronate + H+  (cytosol)
   Genes: 1182685.3.2106_56.peg

81. Efavirenz Glucuronide beta-glucuronidase
   Efavirenz Glucuronide + H2O → Efavirenz + D-glucuronate + H+  (cytosol)
   Genes: 1182685.3.2106_56.peg

82. Eltrombopag Glucuronide (M2) beta-glucuronidase
   Eltrombopag Glucuronide (M2) + H2O → Eltrombopag + D-glucuronate + H+  (cytosol)
   Genes: 1182685.3.2106_56.peg

83. Eltrombopag M4 (Glucuronide Conjugate) beta-glucuronidase
   Eltrombopag M4 (Glucuronide Conjugate) + H2O → D-glucuronate + H+ + Sb_Y (Intermediate Of M4)  (cytosol)
   Genes: 1182685.3.2106_56.peg

84. Estradiol-17-glucuronide beta-glucuronidase
   17beta-estradiol 3-glucosiduronic acid + H2O → Estradiol c + D-glucuronate + H+  (cytosol)
   Genes: 1182685.3.2106_56.peg

85. Estriol-16-glucuronide beta-glucuronidase
   16-Glucuronide-estriol + H2O → Estriol c + D-glucuronate + H+  (cytosol)
   Genes: 1182685.3.2106_56.peg

86. Estrone-3-glucuronide beta-glucuronidase
   estrone 3-glucosiduronic acid + H2O → Estrone cytosol + D-glucuronate + H+  (cytosol)
   Genes: 1182685.3.2106_56.peg

87. Ezetimibe Glucuronide beta-glucuronidase
   Ezetimibe Glucuronide + H2O → Ezetimibe + D-glucuronate  (cytosol)
   Genes: 1182685.3.2106_56.peg

88. Cytosine Deaminase (5-Fluorocytosine)
   5-Fluorocytosine + H2O + H+ → 5-Fluorouracil + Ammonium  (cytosol)
   Genes: 1182685.3.824.peg

89. Cytosine Deaminase (5-Fluorocytosine), periplasmatic
   5-Fluorocytosine + H2O + H+ → 5-Fluorouracil + Ammonium  (periplasm)

90. fluvstatin-glucuronide beta-glucuronidase
   fluvstatin-glucuronide + H2O → fluvastatin + D-glucuronate  (cytosol)
   Genes: 1182685.3.2106_56.peg

91. des-isopropyl-dihydro-fluvastatin-tetranor-glucuronide beta-glucuronidase
   des-isopropyl-dihydro-fluvastatin-tetranor-glucuronide + H2O → des-isopropyl-dihydro-fluvastatin-tetranor + D-glucuronate  (cytosol)
   Genes: 1182685.3.2106_56.peg

92. Galantamine Glucuronide beta-glucuronidase
   Galantamine Glucuronide + H2O → D-glucuronate + Galantamine  (cytosol)
   Genes: 1182685.3.2106_56.peg

93. Gemfibrozil 1-O-Beta-Glucuronide beta-glucuronidase
   Gemfibrozil 1-O-Beta-Glucuronide + H2O → D-glucuronate + Gemfibrozil + H+  (cytosol)
   Genes: 1182685.3.2106_56.peg

94. M3 Glucuronide beta-glucuronidase
   M3 Glucuronide + H2O → D-glucuronate + Gemfibrozil M3 (Benzoic Acid Metabolite) + H+  (cytosol)
   Genes: 1182685.3.2106_56.peg

95. M2 Glucuronide beta-glucuronidase
   M2 Glucuronide + H2O → D-glucuronate + Gemfibrozil M2 (Benzyl Alcohol Metabolite) + H+  (cytosol)
   Genes: 1182685.3.2106_56.peg

96. M1 Glucuronide beta-glucuronidase
   M1 Glucuronide + H2O → D-glucuronate + Gemfibrozil M1 (4-Ring Hydroxylated Metabolite) + H+  (cytosol)
   Genes: 1182685.3.2106_56.peg

97. glucuronide-thiomethyl-acetaminophen conjugate beta-glucuronidase
   glucuronide-thiomethyl-acetaminophen conjugate + H2O → D-glucuronate + thiomethyl-conjugate-acetaminophen  (cytosol)
   Genes: 1182685.3.2106_56.peg

98. H+/K+ Gastric/Non-Gastric P-ATPase And ABC ATPase, periplasmatic, EC 3.6.3.10, 3.6.3.12
   ATP [cytosol] + H2O [cytosol] + potassium [periplasm] → ADP [cytosol] + H+ [periplasm] + potassium [cytosol] + phosphate [cytosol]

99. Hesperetin 3 7-Diglucuronide beta-glucuronidase
   H2O + Hesperetin 3,7-Diglucuronide → D-glucuronate + Hesperetin 7-O-Glucuronide (Aglycone Of Hesperidin)  (cytosol)
   Genes: 1182685.3.2106_56.peg

100. Hesperetin 7-O-Glucuronide (Aglycone Of Hesperidin) beta-glucuronidase
   H2O + Hesperetin 7-O-Glucuronide (Aglycone Of Hesperidin) → D-glucuronate + Hesperetin  (cytosol)
   Genes: 1182685.3.2106_56.peg

101. Hesperetin 3 7-Diglucuronide beta-glucuronidase
   H2O + Hesperetin 3,7-Diglucuronide → D-glucuronate + Hesperetin 3-O-Glucuronide (Aglycone Of Hesperidin)  (cytosol)
   Genes: 1182685.3.2106_56.peg

102. Hesperetin 3-O-Glucuronide (Aglycone Of Hesperidin) beta-glucuronidase
   H2O + Hesperetin 3-O-Glucuronide (Aglycone Of Hesperidin) → D-glucuronate + Hesperetin  (cytosol)
   Genes: 1182685.3.2106_56.peg

103. Hesperetin 3-O-Glucuronide 7-Sulfate beta-glucuronidase
   H2O + Hesperetin 3-O-Glucuronide 7-Sulfate → D-glucuronate + H+ + Hesperetin 7-O-Sulfate  (cytosol)
   Genes: 1182685.3.2106_56.peg

104. Hesperetin 7-O-Glucuronide 3-Sulfate beta-glucuronidase
   H2O + Hesperetin 7-O-Glucuronide 3-Sulfate → D-glucuronate + H+ + Hesperetin 3-O-Sulfate  (cytosol)
   Genes: 1182685.3.2106_56.peg

105. ibuprofen acyl glucuronide beta-glucuronidase
   H2O + ibuprofen acyl glucuronide → D-glucuronate + H+ + ibuprofen-S  (cytosol)
   Genes: 1182685.3.2106_56.peg

106. Indomethacin Glucuronide beta-glucuronidase
   H2O + Indomethacin Glucuronide → D-glucuronate + H+ + Indomethacin  (cytosol)
   Genes: 1182685.3.2106_56.peg

107. Indanyl Glucuronide M1 beta-glucuronidase
   H2O + Indanyl Glucuronide M1 → D-glucuronate + H+ + Indinavir  (cytosol)
   Genes: 1182685.3.2106_56.peg

108. 5-aminosalicylic acid acetylation
   Acetyl-CoA + Isoniazid ⇌ N-Acetylisoniazid + CoA  (cytosol)
   Genes: 1182685.3.1969_48.peg

109. Isosorbide 5-Mononitrate 2-Beta-D-Glucuronide beta-glucuronidase
   H2O + Isosorbide 5-Mononitrate 2-Beta-D-Glucuronide → D-glucuronate + Isosorbide 5-Mononitrate  (cytosol)
   Genes: 1182685.3.2106_56.peg

110. Ketoprofen Glucuronide beta-glucuronidase
   H2O + Ketoprofen Glucuronide → D-glucuronate + H+ + Ketoprofen (2-(3-Benzoylphenyl)Propionic Acid)  (cytosol)
   Genes: 1182685.3.2106_56.peg

111. Losartan-N1-glucuronide beta-glucuronidase
   H2O + Losartan-N1-glucuronide → D-glucuronate + H+ + Losartan  (cytosol)
   Genes: 1182685.3.2106_56.peg

112. Losartan-M4 (glucuronide derivative) beta-glucuronidase
   H2O + Losartan-M4 (glucuronide derivative) → D-glucuronate + H+ + Losartan-E3174/ losartan-M6  (cytosol)
   Genes: 1182685.3.2106_56.peg

113. Losartan-N2-glucuronide / Losartan-M7 beta-glucuronidase
   H2O + Losartan-N2-glucuronide / Losartan-M7 → D-glucuronate + H+ + Losartan  (cytosol)
   Genes: 1182685.3.2106_56.peg

114. Midazolam-glucuronide beta-glucuronidase
   H2O + Midazolam-Glucuronide → D-glucuronate + H+ + Midazolam  (cytosol)
   Genes: 1182685.3.2106_56.peg

115. Midazolam Glucuronide beta-glucuronidase
   H2O + Midazolam Glucuronide → D-glucuronate + Midazolam  (cytosol)
   Genes: 1182685.3.2106_56.peg

116. Misonidazole Glucuronide beta-glucuronidase
   H2O + Misonidazole Glucuronide → D-glucuronate + Misonidazole  (cytosol)
   Genes: 1182685.3.2106_56.peg

117. Morphine 3-Glucuronide beta-glucuronidase
   H2O + Morphine 3-Glucuronide → D-glucuronate + H+ + Morphine  (cytosol)
   Genes: 1182685.3.2106_56.peg

118. Morphine 6-Glucuronide beta-glucuronidase
   H2O + Morphine 6-Glucuronide → D-glucuronate + H+ + Morphine  (cytosol)
   Genes: 1182685.3.2106_56.peg

119. Metronidazole Beta-D-Glucuronide beta-glucuronidase
   H2O + Metronidazole Beta-D-Glucuronide → D-glucuronate + Metronidazole  (cytosol)
   Genes: 1182685.3.2106_56.peg

120. Nisoldipine (M5) Glucuronide beta-glucuronidase
   H2O + Nisoldipine (M5) Glucuronide → D-glucuronate + H+ + Nisoldipine (M5)  (cytosol)
   Genes: 1182685.3.2106_56.peg

121. Norverapamil Glucuronide beta-glucuronidase
   H2O + H+ + Norverapamil Glucuronide → D-glucuronate + Norverapamil  (cytosol)
   Genes: 1182685.3.2106_56.peg

122. beta-glucuronidase reaction product export Norverapamil, periplasmatic
   Norverapamil [cytosol] → Norverapamil [periplasm]

123. Nitrazepam Microbiota nitroreduction, periplasmatic
   3 H+ [periplasm] + 3 NADPH [cytosol] + Nitrazepam, Benzalin, Neozepam [periplasm] ⇌ 7-Amino Nitrozepam [periplasm] + 2 H2O [periplasm] + 3 NADP+ [cytosol]

124. N-Hydroxylated Phenacetin Glucuronide beta-glucuronidase
   N-Hydroxylated Phenacetin Glucuronide + H2O → N-Hydroxylated Phenacetin + D-glucuronate  (cytosol)
   Genes: 1182685.3.2106_56.peg

125. O-Desmethylepigalantamine Glucuronide beta-glucuronidase
   H2O + O-Desmethylepigalantamine Glucuronide → D-glucuronate + O-Desmethylepigalantamine  (cytosol)
   Genes: 1182685.3.2106_56.peg

126. O-Desmethylgalantamine Glucuronide beta-glucuronidase
   H2O + O-Desmethylgalantamine Glucuronide → D-glucuronate + O-Desmethylgalantamine  (cytosol)
   Genes: 1182685.3.2106_56.peg

127. Etravarine Monohydroxylated Glucuronide (M7) beta-glucuronidase
   H2O + Etravarine Monohydroxylated Glucuronide (M7) → D-glucuronate + H+ + Etravarine Monohydroxylated (M1, M2, M3)  (cytosol)
   Genes: 1182685.3.2106_56.peg

128. Phenobarbital O-Glucuronide beta-glucuronidase
   H2O + Phenobarbital O-Glucuronide → D-glucuronate + P-Hydroxyphenobarbital  (cytosol)
   Genes: 1182685.3.2106_56.peg

129. 3-(3-Hydroxyphenyl)Propionate Glucuronide beta-glucuronidase
   H2O + 3-(3-Hydroxyphenyl)Propionate Glucuronide → D-glucuronate + p-hydroxyphenylpropionic acid  (cytosol)
   Genes: 1182685.3.2106_56.peg

130. Phenacetin Glucuronide beta-glucuronidase
   H2O + Phenacetin Glucuronide → N-Hydroxylated Phenacetin + D-glucuronate  (cytosol)
   Genes: 1182685.3.2106_56.peg

131. Probenecid Acyl Beta-D-Glucuronide beta-glucuronidase
   H2O + Probenecid Acyl Beta-D-Glucuronide → D-glucuronate + H+ + Probenecid  (cytosol)
   Genes: 1182685.3.2106_56.peg

132. Prontosil Glucuronide beta-glucuronidase
   H2O + Prontosil Glucuronide → D-glucuronate + Prontosil  (cytosol)
   Genes: 1182685.3.2106_56.peg

133. Propranolol Glucuronide beta-glucuronidase
   H2O + Propranolol Glucuronide → D-glucuronate + Propranolol  (cytosol)
   Genes: 1182685.3.2106_56.peg

134. Paroxetine Mii Glucuronide beta-glucuronidase
   H2O + Paroxetine Mii Glucuronide → D-glucuronate + H+ + Paroxetine Mii  (cytosol)
   Genes: 1182685.3.2106_56.peg

135. Paroxetine Mi Glucuronide beta-glucuronidase
   H2O + Paroxetine Mi Glucuronide → D-glucuronate + H+ + Paroxetine Mi  (cytosol)
   Genes: 1182685.3.2106_56.peg

136. pitavastatin-glucuronide beta-glucuronidase
   2 H2O + pitavastatin-glucuronide → 2 D-glucuronate + 2 H+ + pitavastatin  (cytosol)
   Genes: 1182685.3.2106_56.peg

137. pravastatin glucuronide beta-glucuronidase
   H2O + pravastatin glucuronide → D-glucuronate + pravastatin  (cytosol)
   Genes: 1182685.3.2106_56.peg

138. Lactam N-Glucuronide Of R406 beta-glucuronidase
   H2O + Lactam N-Glucuronide Of R406 → D-glucuronate + H+ + R406  (cytosol)
   Genes: 1182685.3.2106_56.peg

139. Glucuronide R529 beta-glucuronidase
   H2O + Glucuronide R529 → D-glucuronate + H+ + R529  (cytosol)
   Genes: 1182685.3.2106_56.peg

140. Regorafenib-glucuronide beta-glucuronidase
   H2O + regorafenib-N-ß-glucuronide → D-glucuronate + H+ + Regorafenib  (cytosol)
   Genes: 1182685.3.2106_56.peg

141. Repaglinide Acyl-Beta-D-Glucuronide beta-glucuronidase
   H2O + Repaglinide Acyl-Beta-D-Glucuronide → D-glucuronate + H+ + Repaglinide  (cytosol)
   Genes: 1182685.3.2106_56.peg

142. SKF 104557 Carbamyl Glucuronide beta-glucuronidase
   H2O + SKF 104557 Carbamyl Glucuronide → CO2 + D-glucuronate + H+ + SKF 104557 (N-Despropyl Ropinirole)  (cytosol)
   Genes: 1182685.3.2106_56.peg

143. SKF 96990 Glucuronide beta-glucuronidase
   H2O + SKF 96990 Glucuronide → D-glucuronate + SKF 96990  (cytosol)
   Genes: 1182685.3.2106_56.peg

144. SKF 89124 Glucuronide beta-glucuronidase
   H2O + SKF 89124 Glucuronide → D-glucuronate + Hydroxy Ropinirole  (cytosol)
   Genes: 1182685.3.2106_56.peg

145. rosuvastatin-glucuronide beta-glucuronidase
   2 H2O + rosuvastatin-glucuronide → 2 D-glucuronate + 2 H+ + rosuvastatin  (cytosol)
   Genes: 1182685.3.2106_56.peg

146. R-6-Hydroxywarfarin Glucuronate beta-glucuronidase
   R-6-Hydroxywarfarin Glucuronate + H2O → R-6-Hydroxywarfarin + D-glucuronate + 2 H+  (cytosol)
   Genes: 1182685.3.2106_56.peg

147. R-7-Hydroxy Warfarin Glucuronate beta-glucuronidase
   R-7-Hydroxy Warfarin Glucuronate + H2O → R-7-Hydroxywarfarin + D-glucuronate + 2 H+  (cytosol)
   Genes: 1182685.3.2106_56.peg

148. R-8-Hydroxywarfarin Glucuronate beta-glucuronidase
   R-8-Hydroxywarfarin Glucuronate + H2O → R-8-Hydroxywarfarin + D-glucuronate + 2 H+  (cytosol)
   Genes: 1182685.3.2106_56.peg

149. SCH 488128 beta-glucuronidase
   H2O + SCH 488128 → Ezetimibe + D-glucuronate  (cytosol)
   Genes: 1182685.3.2106_56.peg

150. SCH 57871 Glucuronide beta-glucuronidase
   H2O + SCH 57871 Glucuronide → D-glucuronate + SCH 57871  (cytosol)
   Genes: 1182685.3.2106_56.peg

151. Selenate reductase (2-demethylmenaquinone), periplasmatic
   2-Demethylmenaquinol 8 [cytosol] + selenate [periplasm] → 2-Demethylmenaquinone 8 [cytosol] + H2O [periplasm] + selenite [periplasm]

152. Selenate reductase (Menaquinol), periplasmatic
   Menaquinol 8 [cytosol] + selenate [periplasm] → H2O [periplasm] + Menaquinone 8 [cytosol] + selenite [periplasm]

153. Nw 1689 Acyl Glucuronide beta-glucuronidase
   H2O + Nw 1689 Acyl Glucuronide → D-glucuronate + H+ + Nw 1689 (N-Dealkylated Safinamide)  (cytosol)
   Genes: 1182685.3.2106_56.peg

154. Sulfathiazole Glucuronide beta-glucuronidase
   H2O + Sulfathiazole Glucuronide → D-glucuronate + Sulfathiazole  (cytosol)
   Genes: 1182685.3.2106_56.peg

155. simvastatin-acyl-glucuronide beta-glucuronidase
   H2O + simvastatin-acyl-glucuronide → D-glucuronate + H+ + simvastatin dihydroxy acid form  (cytosol)
   Genes: 1182685.3.2106_56.peg

156. 2-Sulfamoylacetylphenol Glucuronide beta-glucuronidase
   H2O + 2-Sulfamoylacetylphenol Glucuronide → D-glucuronate + H+ + 2-Sulfamoylacetylphenol  (cytosol)
   Genes: 1182685.3.2106_56.peg

157. SN38 glucuronide beta-glucuronidase
   H2O + SN38 glucuronide → D-glucuronate + H+ + SN-38  (cytosol)
   Genes: 1182685.3.2106_56.peg

158. Sulfinpyrazone Glucuronide beta-glucuronidase
   H2O + Sulfinpyrazone Glucuronide → D-glucuronate + Sulfinpyrazone  (cytosol)
   Genes: 1182685.3.2106_56.peg

159. Sulfinpyrazone Sulfone Glucuronide beta-glucuronidase
   H2O + Sulfinpyrazone Sulfone Glucuronide → D-glucuronate + Sulfinpyrazone Sulfone  (cytosol)
   Genes: 1182685.3.2106_56.peg

160. Sitagliptin M3 (Ether Glucuronide Conjugate Of A Hydroxylated Derivative) beta-glucuronidase
   H2O + Sitagliptin M3 (Ether Glucuronide Conjugate Of A Hydroxylated Derivative) → D-glucuronate + Sitagliptin  (cytosol)
   Genes: 1182685.3.2106_56.peg

161. Sitagliptin M4 (N-Carbomyl Glucuronide Conjugate) beta-glucuronidase
   H2O + H+ + Sitagliptin M4 (N-Carbomyl Glucuronide Conjugate) → CO2 + D-glucuronate + Sitagliptin  (cytosol)
   Genes: 1182685.3.2106_56.peg

162. S-4-Hydroxywarfarin Glucuronate beta-glucuronidase
   S-4-Hydroxywarfarin Glucuronate + H2O → S-4-Hydroxywarfarin + D-glucuronate + 2 H+  (cytosol)
   Genes: 1182685.3.2106_56.peg

163. S-6-Hydroxywarfarin Glucuronate beta-glucuronidase
   S-6-Hydroxywarfarin Glucuronate + H2O → S-6-Hydroxywarfarin + D-glucuronate + 2 H+  (cytosol)
   Genes: 1182685.3.2106_56.peg

164. N-(2-Methyl-3-Chlorophenyl)-Anthranilic Acid beta-glucuronidase
   H2O + N-(2-Methyl-3-Chlorophenyl)-Anthranilic Acid → D-glucuronate + H+ + Tolfenamic Acid  (cytosol)
   Genes: 1182685.3.2106_56.peg

165. Troglitazone Glucuronide beta-glucuronidase
   H2O + Troglitazone Glucuronide → D-glucuronate + Troglitazone  (cytosol)
   Genes: 1182685.3.2106_56.peg

166. NAD(P) transhydrogenase, periplasmatic, EC 1.6.1.1
   2 H+ [periplasm] + NADH [cytosol] + NADP+ [cytosol] → 2 H+ [cytosol] + NAD+ [cytosol] + NADPH [cytosol]

167. N-(2-Hydroxymethyl-3-Chlorophenyl)-Anthranilic Acid beta-glucuronidase
   H2O + N-(2-Hydroxymethyl-3-Chlorophenyl)-Anthranilic Acid → D-glucuronate + H+ + Tolfenamic Acid 2  (cytosol)
   Genes: 1182685.3.2106_56.peg

168. N-(2-Hydroxymethyl-3-Chloro-4-Hydroxyphenyl)-Anthranilic Acid beta-glucuronidase
   H2O + N-(2-Hydroxymethyl-3-Chloro-4-Hydroxyphenyl)-Anthranilic Acid → D-glucuronate + H+ + Tolfenamic Acid 2A  (cytosol)
   Genes: 1182685.3.2106_56.peg

169. N-(2-Formyl-3-Chlorophenyl) Anthranilic Acid beta-glucuronidase
   H2O + N-(2-Formyl-3-Chlorophenyl) Anthranilic Acid → D-glucuronate + H+ + Tolfenamic Acid 3  (cytosol)
   Genes: 1182685.3.2106_56.peg

170. Tolfenamic Acid M4A beta-glucuronidase
   H2O + Tolfenamic Acid M4A → D-glucuronate + H+ + Tolfenamic Acid 1A  (cytosol)
   Genes: 1182685.3.2106_56.peg

171. N-(2-Methyl-3- Chloro-4-Hydroxyphenyl)-Anthranilic Acid beta-glucuronidase
   H2O + N-(2-Methyl-3- Chloro-4-Hydroxyphenyl)-Anthranilic Acid → D-glucuronate + H+ + Tolfenamic Acid 1A  (cytosol)
   Genes: 1182685.3.2106_56.peg

172. Tolfenamic Acid M5A beta-glucuronidase
   H2O + Tolfenamic Acid M5A → D-glucuronate + Tolfenamic Acid 1B  (cytosol)
   Genes: 1182685.3.2106_56.peg

173. Tolfenamic Acid M5B beta-glucuronidase
   H2O + Tolfenamic Acid M5B → D-glucuronate + N-(2-Methyl-3-Chloro-5-Hydroxyphenyl)-Anthranilic Acid  (cytosol)
   Genes: 1182685.3.2106_56.peg

174. N-(2-Methyl-3-Chloro-5-Hydroxyphenyl)-Anthranilic Acid beta-glucuronidase
   H2O + N-(2-Methyl-3-Chloro-5-Hydroxyphenyl)-Anthranilic Acid → D-glucuronate + H+ + Tolfenamic Acid 1B  (cytosol)
   Genes: 1182685.3.2106_56.peg

175. N-(2-Carboxy-3-Chlorophenyl)-Anthranilic Acid beta-glucuronidase
   H2O + N-(2-Carboxy-3-Chlorophenyl)-Anthranilic Acid → D-glucuronate + H+ + Tolfenamic Acid 4  (cytosol)
   Genes: 1182685.3.2106_56.peg

176. N-(2-Methyl-3-Chloro-4-Metoxyphenyl)-Anthranilic Acid beta-glucuronidase
   H2O + N-(2-Methyl-3-Chloro-4-Metoxyphenyl)-Anthranilic Acid → D-glucuronate + H+ + Tolfenamic Acid 1X  (cytosol)
   Genes: 1182685.3.2106_56.peg

177. Telmisartan Glucuronide beta-glucuronidase
   H2O + Telmisartan Glucuronide → D-glucuronate + H+ + Telmisartan  (cytosol)
   Genes: 1182685.3.2106_56.peg

178. Tolcapone N-Acetyl Amino Glucuronide beta-glucuronidase
   H2O + Tolcapone N-Acetyl Amino Glucuronide → D-glucuronate + Tolcapone N-Acetyl Amino Metabolite  (cytosol)
   Genes: 1182685.3.2106_56.peg

179. Tolcapone Amine Glucuronide beta-glucuronidase
   H2O + Tolcapone Amine Glucuronide → D-glucuronate + Tolcapone Amine Derivative  (cytosol)
   Genes: 1182685.3.2106_56.peg

180. Tolcapone 3-Beta-D-Glucuronide beta-glucuronidase
   H2O + Tolcapone 3-Beta-D-Glucuronide → D-glucuronate + Tolcapone  (cytosol)
   Genes: 1182685.3.2106_56.peg

181. Tempol 1-O-Glucuronide And 4-O-Glucoside beta-glucuronidase
   H2O + Tempol 1-O-Glucuronide And 4-O-Glucoside → D-glucuronate + H+ + Tempol 4-O-Glucoside  (cytosol)
   Genes: 1182685.3.2106_56.peg

182. Tempol 4-O-Glucuronide beta-glucuronidase
   H2O + Tempol 4-O-Glucuronide → D-glucuronate + H+ + Tempol Hydroxylamine  (cytosol)
   Genes: 1182685.3.2106_56.peg

183. thiomethyl-sulphoxide-acetaminophen-glucuronide beta-glucuronidase
   H2O + thiomethyl-sulphoxide-acetaminophen-glucuronide → D-glucuronate + thiomethyl-sulphoxide-conjugate-acetaminophen  (cytosol)
   Genes: 1182685.3.2106_56.peg

184. Eltrombopag M3 (Glucuronide Conjugate) beta-glucuronidase
   2 S-Adenosyl-L-homocysteine + Eltrombopag M3 (Glucuronide Conjugate) + 4 H+ + 2 NADH → 2 S-Adenosyl-L-methionine + D-glucuronate + 2 NAD+ + Sb-611855 (Intermediate Of M3)  (cytosol)
   Genes: 1182685.3.2106_56.peg

185. glucuronide-conjugate of 3-methoxy-acetaminophen beta-glucuronidase
   S-Adenosyl-L-methionine + glucuronide-conjugate of 3-methoxy-acetaminophen + H2O → 3-methoxy-acetaminophen + S-Adenosyl-L-homocysteine + D-glucuronate + H+  (cytosol)
   Genes: 1182685.3.2106_56.peg

Genes: 1182685.3.2106_56.peg, 1182685.3.2665_36.peg, 1182685.3.1969_48.peg, 1182685.3.824.peg